TETRAHYDROBIOPTERIN METABOLISM in Segatella copri DSM 18205
Subsystem of Prevotella copri CB7 DSM 18205 (petemeng/metagenomics-best-practices), a genome-scale metabolic model of Segatella copri DSM 18205. It holds 3 reactions and 2 genes.
The model file names no subsystems; reactions are grouped by the subsystem or pathway that their identifiers have in BiGG, VMH, KEGG or MetaCyc, so a group may be only a fragment of its pathway.

- GTP + H2O -> Formamidopyrimidine nucleoside triphosphate in the cytosol. GTP 7, 8-8, 9-Dihydrolase (EC 3.5.4.16), encoded by 537011.5.peg.362 or 537011.5.peg.5095.
- 7,8-dihydroneopterin 3-triphosphate(4-) + H2O -> 2,5-Diamino-6-(5-triphosphoryl-3,4-trihydroxy-2-oxopentyl)- amino-4-oxopyrimidine in the cytosol. 2-Amino-4-Hydroxy-6- (Erythro-1, 2, 3-Trihydroxypropyl) Dihydropteridine Triphosphate 7, 8-8, 9-Dihydrolase (EC 3.5.4.16), encoded by 537011.5.peg.362 or 537011.5.peg.5095.
- 2,5-Diaminopyrimidine nucleoside triphosphate -> 2,5-Diamino-6-(5-triphosphoryl-3,4-trihydroxy-2-oxopentyl)- amino-4-oxopyrimidine in the cytosol. GTP 7, 8-8, 9-Dihydrolase (EC 3.5.4.16), encoded by 537011.5.peg.362 or 537011.5.peg.5095.